One subsystem of Path2Models BMID000000141610, a genome-scale metabolic model of Yersinia pestis bv. Antiqua (strain Angola): 19 reactions and 15 genes.
The model assigns no subsystems; reactions are grouped by the KEGG pathway of their KEGG reaction, so a group may be only a fragment of its pathway. Arrows are two-way because the pipeline did not curate directions.

reaction | equation | compartment | EC | gene rule | PMID
L-aspartate:oxygen oxidoreductase | H(+) + hydrogen peroxide + Iminoaspartate ⇌ dioxygen + L-aspartate(1-) | intracellular | 1.4.3.16 | YpAngola_A3603 | -
L-aspartate:NADP+ oxidoreductase (deaminating) | H(+) + H(+) + Iminoaspartate + NADPH ⇌ L-aspartate(1-) + NADP(+) | intracellular | 1.4.1.21 | YpAngola_A3603 | -
L-aspartate:NAD+ oxidoreductase (deaminating) | H(+) + H(+) + NADH(2-) + Iminoaspartate ⇌ L-aspartate(1-) + NAD(+) | intracellular | 1.4.1.21 | YpAngola_A3603 | -
Deamido-NAD+:L-glutamine amido-ligase (AMP-forming) | H2O + ATP + deamido-NAD(2-) + L-glutamine zwitterion ⇌ H(+) + diphosphate(3-) + AMP + NAD(+) + L-glutamate | intracellular | 6.3.1.5, 6.3.5.1 | YpAngola_A3630 | -
NAD+ phosphohydrolase | H2O + NAD(+) ⇌ 2 H(+) + AMP + beta-nicotinamide D-ribonucleotide | intracellular | 3.6.1.22, 3.6.1.9, 6.5.1.2 | YpAngola_A0457 | -
ATP:nicotinamide-nucleotide adenylyltransferase | H(+) + ATP + beta-nicotinamide D-ribonucleotide ⇌ diphosphate(3-) + NAD(+) | intracellular | 2.7.7.1, 2.7.7.18 | YpAngola_A1845 | -
ATP:NAD+ 2'-phosphotransferase | H(+) + NADP(+) + ADP ⇌ ATP + NAD(+) | intracellular | 2.7.1.23 | YpAngola_A1377 or YpAngola_A0118 or YpAngola_A2295 or YpAngola_A2296 | -
NADPH:NAD+ oxidoreductase | NADPH + NAD(+) ⇌ NADH(2-) + NADP(+) | intracellular | 1.6.1.1, 1.6.1.2 | YpAngola_A0118 or YpAngola_A2295 or YpAngola_A2296 or YpAngola_A1377 | -
deamido-NAD+:ammonia ligase (AMP-forming) | H(+) + diphosphate(3-) + AMP + NAD(+) ⇌ NH4(+) + ATP + deamido-NAD(2-) | intracellular | 6.3.1.5, 6.3.5.1 | YpAngola_A3630 | -
Deamino-NAD+ nucleotidohydrolase | H2O + deamido-NAD(2-) ⇌ 2 H(+) + AMP + nicotinate beta-D-ribonucleotide | intracellular | 3.6.1.22, 3.6.1.9 | YpAngola_A0457 | -
Nicotinate-nucleotide:pyrophosphate phosphoribosyltransferase (carboxylating) | 2 H(+) + 5-phosphoribosyl diphosphate + quinolinate(2-) ⇌ diphosphate(3-) + CO(2) + nicotinate beta-D-ribonucleotide | intracellular | 2.4.2.19 | YpAngola_A1040 | -
Nicotinate D-ribonucleotide phosphohydrolase | nicotinate beta-D-ribonucleotide + H2O ⇌ beta-D-ribosylnicotinate + phosphate | intracellular | 3.1.3.5 | YpAngola_A0961 or YpAngola_A1820 | -
Nicotinate D-ribonucleoside:orthophosphate ribosyltransferase | H(+) + nicotinate + alpha-D-ribose 1-phosphate(2-) ⇌ beta-D-ribosylnicotinate + phosphate | intracellular | 2.4.2.1 | YpAngola_A0828 | -
ATP:nicotinamide-nucleotide adenylyltransferase | H(+) + nicotinate beta-D-ribonucleotide + ATP ⇌ diphosphate(3-) + deamido-NAD(2-) | intracellular | 2.7.7.1, 2.7.7.18 | YpAngola_A1845 | -
Nicotinate D-ribonucleotide:diphosphate phosphoribosyltransferase | H(+) + nicotinate + 5-phosphoribosyl diphosphate ⇌ diphosphate(3-) + nicotinate beta-D-ribonucleotide | intracellular | 2.4.2.11 | YpAngola_A1981 | -
Nicotinamide amidohydrolase | H2O + nicotinamide ⇌ NH4(+) + nicotinate | intracellular | 3.5.1.19 | YpAngola_A2348 | -
Nicotinamide ribonucleotide phosphohydrolase | H2O + beta-nicotinamide D-ribonucleotide ⇌ beta-nicotinamide D-riboside + phosphate | intracellular | 3.1.3.5 | YpAngola_A0961 or YpAngola_A1820 | -
N-Ribosylnicotinamide:orthophosphate ribosyltransferase | H(+) + nicotinamide + alpha-D-ribose 1-phosphate(2-) ⇌ beta-nicotinamide D-riboside + phosphate | intracellular | 2.4.2.1 | YpAngola_A0828 | -
glycerone phosphate:iminosuccinate alkyltransferase (cyclizing) | Iminoaspartate + glycerone phosphate ⇌ 2 H2O + quinolinate(2-) + phosphate | intracellular | 2.5.1.72 | YpAngola_A1403 | -

Genes: YpAngola_A0457, YpAngola_A3603, YpAngola_A1403, YpAngola_A1040, YpAngola_A0961, YpAngola_A1820, YpAngola_A0828, YpAngola_A1845, YpAngola_A3630, YpAngola_A1981, YpAngola_A2348, YpAngola_A1377, YpAngola_A0118, YpAngola_A2295, YpAngola_A2296

Subsystem: Nicotinate and nicotinamide metabolism